One subsystem of Gut microbiome atlas model msp_0098, a genome-scale metabolic model of Parabacteroides gordonii (metagenomic species pangenome msp_0098): 11 reactions.
The model file names no subsystems; reactions are grouped by the subsystem or pathway that their identifiers have in BiGG, VMH, KEGG or MetaCyc, so a group may be only a fragment of its pathway.

1. Glycerol:NAD+ oxidoreductase, EC 1.1.1.1, 1.1.1.2, 1.1.1.21, 1.1.1.72
   NADH + H+ + D-Glyceraldehyde → NAD + Glycerol  (cytosol)

2. ATP:glycerol 3-phosphotransferase, EC 2.7.1.30
   ATP + Glycerol → ADP + Glycerol-3-phosphate  (cytosol)

3. acyl-CoA:sn-glycerol-3-phosphate 1-O-acyltransferase, EC 2.3.1.15
   Glycerol-3-phosphate + Acyl-CoA → CoA + 1-Acyl-sn-glycerol 3-phosphate  (cytosol)

4. 1-acylglycerol-3-phosphate O-acyltransferase, EC 2.3.1.51
   1-Acyl-sn-glycerol 3-phosphate + Acyl-CoA → CoA + 1,2-diacyl-sn-glycerol 3-phosphate  (cytosol)

5. Glycerol:NADP+ oxidoreductase, EC 1.1.1.1, 1.1.1.2, 1.1.1.21, 1.1.1.72
   NADPH + H+ + D-Glyceraldehyde → NADP + Glycerol  (cytosol)

6. Digalactosyl-diacylglycerol galactohydrolase, EC 3.2.1.22
   H2O + DGDG → Galactose + MGDG  (cytosol)

7. ATP:1,2-diacylglycerol 3-phosphotransferase, EC 2.7.1.107
   ATP + 1,2-Diacyl-sn-glycerol → ADP + 1,2-diacyl-sn-glycerol 3-phosphate  (cytosol)

8. UDPglucose:1,2-diacylglycerol 3-D-glucosyltransferase, EC 2.4.1.157
   UDP-glucose + 1,2-Diacyl-sn-glycerol ⇌ UDP + Glcbeta1->3acyl2Gro  (cytosol)

9. Diglucosyl diacylglycerol synthase, EC 2.4.1.-
   UDP-glucose + Glcbeta1->3acyl2Gro ⇌ UDP + Diglucosyl-diacylglycerol  (cytosol)

10. Phosphatidylglycerol:membrane-derived-oligosaccharide-D-glucose, EC 2.7.8.20
   Phosphatidylglycerol + Diglucosyl-diacylglycerol ⇌ 1,2-Diacyl-sn-glycerol + Glycerophosphoglycoglycerolipid  (cytosol)

11. UDP-sulfoquinovose:diacylglycerol alpha-D-sulfoquinovosyltransferase, EC 2.4.1.-
   UDP-6-sulfoquinovose + 1,2-Diacyl-sn-glycerol ⇌ UDP + SQDG  (cytosol)

Subsystem: Glycerolipid metabolism